A KEGG organism pathway
Organism: Clostridium botulinum E3 (Prokaryotes > Bacteria > Clostridia > Clostridium)
Projected from a reference pathway through KEGG orthologs, so not all of it need apply to this organism.

## Reaction sequence 1 (genes listed for only part of it)
1) AMP => IMP. Reaction R00181. No gene is listed for this step.
2) IMP => Inosine. IMP + H2O <=> Inosine + Orthophosphate (R01126, EC 3.1.3.5). Catalysed by 5'-nucleotidase: CLH_1664; 5'/3'-nucleotidase: surE (CLH_2744); 5'-nucleotidase / UDP-sugar diphosphatase: CLH_2586.
3) From the substrate of step 1: AMP => Adenosine. AMP + H2O <=> Adenosine + Orthophosphate (R00183, EC 3.1.3.5). Catalysed by 5'-nucleotidase: CLH_1664; 5'/3'-nucleotidase: surE; 5'-nucleotidase / UDP-sugar diphosphatase: CLH_2586.
4) Adenosine => Inosine. Adenosine + H2O <=> Inosine + Ammonia (R01560, EC 3.5.4.4). Catalysed by purine-nucleoside/S-methyl-5'-thioadenosine phosphorylase / adenosine deaminase: CLH_1145.
5) Inosine <=> Hypoxanthine. Inosine + Orthophosphate <=> Hypoxanthine + alpha-D-Ribose 1-phosphate (R01863, EC 2.4.2.1). Catalysed by purine-nucleoside phosphorylase: CLH_1894; purine-nucleoside phosphorylase: deoD (CLH_1498), deoD (CLH_2721); purine-nucleoside/S-methyl-5'-thioadenosine phosphorylase / adenosine deaminase: CLH_1145.
6) Hypoxanthine => Xanthine. Hypoxanthine + NAD+ + H2O <=> Xanthine + NADH + H+ (R01768, EC 1.17.1.4). Catalysed by xanthine dehydrogenase molybdenum-binding subunit: CLH_0597; xanthine dehydrogenase FAD-binding subunit: CLH_0598; xanthine dehydrogenase iron-sulfur-binding subunit: CLH_0599.
7) Xanthine => Urate. Xanthine + NAD+ + H2O <=> Urate + NADH + H+ (R02103, EC 1.17.1.4). Catalysed by xanthine dehydrogenase molybdenum-binding subunit: CLH_0597; xanthine dehydrogenase FAD-binding subunit: CLH_0598; xanthine dehydrogenase iron-sulfur-binding subunit: CLH_0599.

## Reaction sequence 2
1) IMP => Xanthosine 5'-phosphate. IMP + NAD+ + H2O <=> Xanthosine 5'-phosphate + NADH + H+ (R01130, EC 1.1.1.205). Catalysed by IMP dehydrogenase: guaB (CLH_0376).
2) Xanthosine 5'-phosphate => GMP. ATP + Xanthosine 5'-phosphate + Ammonia <=> AMP + Diphosphate + GMP (R01230, EC 6.3.5.2). Catalysed by GMP synthase (glutamine-hydrolysing): guaA (CLH_0377). Alternatively: ATP + Xanthosine 5'-phosphate + L-Glutamine + H2O <=> AMP + Diphosphate + GMP + L-Glutamate (R01231, EC 6.3.5.2). Catalysed by GMP synthase (glutamine-hydrolysing): guaA.
3) GMP <=> GDP. ATP + GMP <=> ADP + GDP (R00332, EC 2.7.4.8). Catalysed by guanylate kinase: gmk (CLH_1162).
4) GDP <=> GTP. ATP + GDP <=> ADP + GTP (R00330, EC 2.7.4.6). Catalysed by nucleoside-diphosphate kinase: CLH_0927.

## Reaction sequence 3
1) IMP => N6-(1,2-Dicarboxyethyl)-AMP. GTP + IMP + L-Aspartate <=> GDP + Orthophosphate + N6-(1,2-Dicarboxyethyl)-AMP (R01135, EC 6.3.4.4). Catalysed by adenylosuccinate synthase: purA (CLH_3370).
2) N6-(1,2-Dicarboxyethyl)-AMP => AMP. N6-(1,2-Dicarboxyethyl)-AMP <=> Fumarate + AMP (R01083, EC 4.3.2.2). Catalysed by adenylosuccinate lyase: purB (CLH_1243).
3) AMP <=> ADP. ATP + AMP <=> 2 ADP (R00127, EC 2.7.4.3). Catalysed by adenylate kinase: adk (CLH_0258).
4) ADP <=> ATP. ATP + NDP <=> ADP + Nucleoside triphosphate (R00331, EC 2.7.4.6). Catalysed by nucleoside-diphosphate kinase: CLH_0927.

## Reaction sequence 4
1) ADP => dADP. dADP + Thioredoxin disulfide + H2O <=> Thioredoxin + ADP (R02017, EC 1.17.4.1). Catalysed by ribonucleoside-diphosphate reductase alpha chain: CLH_0284; ribonucleoside-diphosphate reductase beta chain: CLH_0285.
2) dADP <=> dATP. ATP + dADP <=> ADP + dATP (R01137, EC 2.7.4.6). Catalysed by nucleoside-diphosphate kinase: CLH_0927.
3) New starting compound: GDP => dGDP. dGDP + Thioredoxin disulfide + H2O <=> GDP + Thioredoxin (R02019, EC 1.17.4.1). Catalysed by ribonucleoside-diphosphate reductase alpha chain: CLH_0284; ribonucleoside-diphosphate reductase beta chain: CLH_0285.
4) dGDP <=> dGTP. ATP + dGDP <=> ADP + dGTP (R01857, EC 2.7.4.6). Catalysed by nucleoside-diphosphate kinase: CLH_0927.
5) New starting compound: CDP => dCDP. dCDP + Thioredoxin disulfide + H2O <=> Thioredoxin + CDP (R02024, EC 1.17.4.1). Catalysed by ribonucleoside-diphosphate reductase alpha chain: CLH_0284; ribonucleoside-diphosphate reductase beta chain: CLH_0285.
6) dCDP => dCTP. ATP + dCDP <=> ADP + dCTP (R02326, EC 2.7.4.6). Catalysed by nucleoside-diphosphate kinase: CLH_0927.
7) New starting compound: UDP => dUDP. dUDP + Thioredoxin disulfide + H2O <=> Thioredoxin + UDP (R02018, EC 1.17.4.1). Catalysed by ribonucleoside-diphosphate reductase alpha chain: CLH_0284; ribonucleoside-diphosphate reductase beta chain: CLH_0285.
8) dUDP => dUTP. ATP + dUDP <=> ADP + dUTP (R02331, EC 2.7.4.6). Catalysed by nucleoside-diphosphate kinase: CLH_0927.

## Reaction sequence 5
1) GMP => Guanosine. GMP + H2O <=> Guanosine + Orthophosphate (R01227, EC 3.1.3.5). Catalysed by 5'-nucleotidase: CLH_1664; 5'/3'-nucleotidase: surE; 5'-nucleotidase / UDP-sugar diphosphatase: CLH_2586.
2) Guanosine <=> Guanine. Guanosine + Orthophosphate <=> Guanine + alpha-D-Ribose 1-phosphate (R02147, EC 2.4.2.1). Catalysed by purine-nucleoside phosphorylase: CLH_1894; purine-nucleoside phosphorylase: deoD; purine-nucleoside/S-methyl-5'-thioadenosine phosphorylase / adenosine deaminase: CLH_1145.
3) Guanine => Xanthine. Guanine + H2O <=> Xanthine + Ammonia (R01676, EC 3.5.4.3). Catalysed by guanine deaminase: guaD (CLH_0596).
4) Xanthine => Urate. Reaction R02103 (CLH_0597, CLH_0598, CLH_0599), as in step 7 of reaction sequence 1.

## Reaction sequence 6 (genes listed for only part of it)
1) 5-Phospho-alpha-D-ribose 1-diphosphate + L-Glutamine => 5-Phosphoribosylamine. 5-Phosphoribosylamine + Diphosphate + L-Glutamate <=> L-Glutamine + 5-Phospho-alpha-D-ribose 1-diphosphate + H2O (R01072, EC 2.4.2.14). Catalysed by amidophosphoribosyltransferase: purF (CLH_1040).
2) 5-Phosphoribosylamine => 5'-Phosphoribosylglycinamide. ATP + 5-Phosphoribosylamine + Glycine <=> ADP + Orthophosphate + 5'-Phosphoribosylglycinamide (R04144, EC 6.3.4.13). Catalysed by phosphoribosylamine---glycine ligase: purD (CLH_1044).
3) 5'-Phosphoribosylglycinamide => 5'-Phosphoribosyl-N-formylglycinamide. 10-Formyltetrahydrofolate + 5'-Phosphoribosylglycinamide <=> Tetrahydrofolate + 5'-Phosphoribosyl-N-formylglycinamide (R04325, EC 2.1.2.2). Catalysed by phosphoribosylglycinamide formyltransferase 1: purN (CLH_1042).
4) 5'-Phosphoribosyl-N-formylglycinamide => 2-(Formamido)-N1-(5'-phosphoribosyl)acetamidine. ATP + 5'-Phosphoribosyl-N-formylglycinamide + L-Glutamine + H2O <=> ADP + Orthophosphate + 2-(Formamido)-N1-(5'-phosphoribosyl)acetamidine + L-Glutamate (R04463, EC 6.3.5.3). Catalysed by phosphoribosylformylglycinamidine synthase: CLH_1037.
5) 2-(Formamido)-N1-(5'-phosphoribosyl)acetamidine => Aminoimidazole ribotide. ATP + 2-(Formamido)-N1-(5'-phosphoribosyl)acetamidine <=> ADP + Orthophosphate + Aminoimidazole ribotide (R04208, EC 6.3.3.1). Catalysed by phosphoribosylformylglycinamidine cyclo-ligase: purM (CLH_1041).
6) Aminoimidazole ribotide => 5-Carboxyamino-1-(5-phospho-D-ribosyl)imidazole. Reaction R07404. No gene is listed for this step.
7) 5-Carboxyamino-1-(5-phospho-D-ribosyl)imidazole <=> 1-(5-Phospho-D-ribosyl)-5-amino-4-imidazolecarboxylate (R07405, EC 5.4.99.18). Catalysed by 5-(carboxyamino)imidazole ribonucleotide mutase: purE (CLH_1038).
8) 1-(5-Phospho-D-ribosyl)-5-amino-4-imidazolecarboxylate <=> 1-(5'-Phosphoribosyl)-5-amino-4-(N-succinocarboxamide)-imidazole. ATP + 1-(5-Phospho-D-ribosyl)-5-amino-4-imidazolecarboxylate + L-Aspartate <=> ADP + Orthophosphate + 1-(5'-Phosphoribosyl)-5-amino-4-(N-succinocarboxamide)-imidazole (R04591, EC 6.3.2.6). Catalysed by phosphoribosylaminoimidazole-succinocarboxamide synthase: purC (CLH_1039).
9) 1-(5'-Phosphoribosyl)-5-amino-4-(N-succinocarboxamide)-imidazole <=> 1-(5'-Phosphoribosyl)-5-amino-4-imidazolecarboxamide. 1-(5'-Phosphoribosyl)-5-amino-4-(N-succinocarboxamide)-imidazole <=> Fumarate + 1-(5'-Phosphoribosyl)-5-amino-4-imidazolecarboxamide (R04559, EC 4.3.2.2). Catalysed by adenylosuccinate lyase: purB.
10) 1-(5'-Phosphoribosyl)-5-amino-4-imidazolecarboxamide => 1-(5'-Phosphoribosyl)-5-formamido-4-imidazolecarboxamide. 10-Formyltetrahydrofolate + 1-(5'-Phosphoribosyl)-5-amino-4-imidazolecarboxamide <=> Tetrahydrofolate + 1-(5'-Phosphoribosyl)-5-formamido-4-imidazolecarboxamide (R04560, EC 2.1.2.3). Catalysed by phosphoribosylaminoimidazolecarboxamide formyltransferase / IMP cyclohydrolase: purH (CLH_1043).
11) 1-(5'-Phosphoribosyl)-5-formamido-4-imidazolecarboxamide <=> IMP. IMP + H2O <=> 1-(5'-Phosphoribosyl)-5-formamido-4-imidazolecarboxamide (R01127, EC 3.5.4.10). Catalysed by phosphoribosylaminoimidazolecarboxamide formyltransferase / IMP cyclohydrolase: purH.

## Further reactions
* D-Ribose 5-phosphate => 5-Phospho-alpha-D-ribose 1-diphosphate. ATP + D-Ribose 5-phosphate <=> AMP + 5-Phospho-alpha-D-ribose 1-diphosphate (R01049, EC 2.7.6.1). Catalysed by ribose-phosphate pyrophosphokinase: prs (CLH_0141), CLH_2023.
* 1-(5'-Phosphoribosyl)-5-amino-4-imidazolecarboxamide <=> 5-Amino-4-imidazolecarboxyamide. 1-(5'-Phosphoribosyl)-5-amino-4-imidazolecarboxamide + Diphosphate <=> 5-Amino-4-imidazolecarboxyamide + 5-Phospho-alpha-D-ribose 1-diphosphate (R04378, EC 2.4.2.7). Catalysed by adenine phosphoribosyltransferase: apt (CLH_0964).
* Adenine => Hypoxanthine. Adenine + H2O <=> Hypoxanthine + Ammonia (R01244, EC 3.5.4.2). Catalysed by adenine deaminase: ade (CLH_1323).
* Hypoxanthine => IMP. IMP + Diphosphate <=> Hypoxanthine + 5-Phospho-alpha-D-ribose 1-diphosphate (R01132, EC 2.4.2.8). Catalysed by hypoxanthine phosphoribosyltransferase: hpt (CLH_0164), hpt (CLH_0938).
* Adenine <=> Deoxyadenosine. Deoxyadenosine + Orthophosphate <=> Adenine + 2-Deoxy-D-ribose 1-phosphate (R02557, EC 2.4.2.1). Catalysed by purine-nucleoside phosphorylase: CLH_1894; purine-nucleoside phosphorylase: deoD.
* dAMP <=> dADP. ATP + dAMP <=> ADP + dADP (R01547, EC 2.7.4.3). Catalysed by adenylate kinase: adk.
* dAMP <=> Deoxyadenosine. dAMP + H2O <=> Deoxyadenosine + Orthophosphate (R02088, EC 3.1.3.5). Catalysed by 5'-nucleotidase: CLH_1664; 5'/3'-nucleotidase: surE; 5'-nucleotidase / UDP-sugar diphosphatase: CLH_2586.
* Deoxyinosine <=> Hypoxanthine. Deoxyinosine + Orthophosphate <=> Hypoxanthine + 2-Deoxy-D-ribose 1-phosphate (R02748, EC 2.4.2.1). Catalysed by purine-nucleoside phosphorylase: CLH_1894; purine-nucleoside phosphorylase: deoD.
* AMP <=> Adenine. AMP + Diphosphate <=> Adenine + 5-Phospho-alpha-D-ribose 1-diphosphate (R00190, EC 2.4.2.7). Catalysed by adenine phosphoribosyltransferase: apt.
* Inosine <=> IMP. ATP + Inosine <=> ADP + IMP (R01131, EC 2.7.1.73). Catalysed by nucleoside kinase: CLH_3246.
* Adenosine <=> Adenine. Adenosine + Orthophosphate <=> Adenine + alpha-D-Ribose 1-phosphate (R01561, EC 2.4.2.1). Catalysed by purine-nucleoside phosphorylase: CLH_1894; purine-nucleoside phosphorylase: deoD; purine-nucleoside/S-methyl-5'-thioadenosine phosphorylase / adenosine deaminase: CLH_1145.
* Xanthine => Xanthosine 5'-phosphate. Xanthosine 5'-phosphate + Diphosphate <=> Xanthine + 5-Phospho-alpha-D-ribose 1-diphosphate (R02142, EC 2.4.2.22, 2.4.2.8). Catalysed by hypoxanthine phosphoribosyltransferase: hpt; xanthine phosphoribosyltransferase: xpt (CLH_1899).
* Xanthosine 5'-phosphate => Xanthosine. Xanthosine 5'-phosphate + H2O <=> Xanthosine + Orthophosphate (R02719, EC 3.1.3.5). Catalysed by 5'-nucleotidase: CLH_1664; 5'/3'-nucleotidase: surE; 5'-nucleotidase / UDP-sugar diphosphatase: CLH_2586.
* Xanthosine <=> Xanthine. Xanthosine + Orthophosphate <=> Xanthine + alpha-D-Ribose 1-phosphate (R02297, EC 2.4.2.1). Catalysed by purine-nucleoside phosphorylase: CLH_1894; purine-nucleoside phosphorylase: deoD.
* Carbamoyl phosphate => HCO3- + Ammonia. ATP + Ammonia + HCO3- <=> ADP + Carbamoyl phosphate + H2O (R00150, EC 2.7.2.2). Catalysed by carbamate kinase: arcC (CLH_0585).
* ATP => ADP. ATP + H2O <=> ADP + Orthophosphate (R00086, EC 3.6.1.15). Catalysed by nucleoside-triphosphatase: CLH_0592.
* ATP => 3',5'-Cyclic AMP. ATP <=> 3',5'-Cyclic AMP + Diphosphate (R00089, EC 4.6.1.1). Catalysed by adenylate cyclase, class 2: CLH_2874.
* ATP => dATP. ATP + Formate <=> dATP + CO2 + H2O (R11634, EC 1.1.98.6). Catalysed by ribonucleoside-triphosphate reductase (formate): nrdD (CLH_0111).
* GMP <=> Guanosine. ATP + Guanosine <=> ADP + GMP (R01228, EC 2.7.1.73). Catalysed by nucleoside kinase: CLH_3246.
* Guanine => GMP. GMP + Diphosphate <=> Guanine + 5-Phospho-alpha-D-ribose 1-diphosphate (R01229, EC 2.4.2.22, 2.4.2.8). Catalysed by hypoxanthine phosphoribosyltransferase: hpt; xanthine phosphoribosyltransferase: xpt.
* dGTP => dGMP. dGTP + H2O <=> dGMP + Diphosphate (R01855, EC 3.6.1.-). Catalysed by XTP/dITP diphosphohydrolase: rdgB (CLH_0404).
* dGMP <=> Deoxyguanosine. dGMP + H2O <=> Deoxyguanosine + Orthophosphate (R01968, EC 3.1.3.5). Catalysed by 5'-nucleotidase: CLH_1664; 5'/3'-nucleotidase: surE; 5'-nucleotidase / UDP-sugar diphosphatase: CLH_2586.
* dGMP <=> dGDP. ATP + dGMP <=> ADP + dGDP (R02090, EC 2.7.4.8). Catalysed by guanylate kinase: gmk.
* N6-Succino-2-amino-2'-deoxyadenylate => dZMP. N6-Succino-2-amino-2'-deoxyadenylate <=> dZMP + Fumarate (R12851, EC 4.3.2.2). Catalysed by adenylosuccinate lyase: purB.
* dZMP => dZDP. dZMP + ATP <=> dZDP + ADP (R12852, EC 2.7.4.8). Catalysed by guanylate kinase: gmk.
* dZDP => dZTP. dZDP + ATP <=> dZTP + ADP (R12853, EC 2.7.4.6). Catalysed by nucleoside-diphosphate kinase: CLH_0927.
* Deoxyguanosine <=> Guanine. Deoxyguanosine + Orthophosphate <=> Guanine + 2-Deoxy-D-ribose 1-phosphate (R01969, EC 2.4.2.1). Catalysed by purine-nucleoside phosphorylase: CLH_1894; purine-nucleoside phosphorylase: deoD.
* dGTP => Deoxyguanosine. dGTP + H2O <=> Deoxyguanosine + Triphosphate (R01856, EC 3.1.5.1). Catalysed by dGTPase: CLH_0879.
* GTP => Guanosine 3'-diphosphate 5'-triphosphate. ATP + GTP <=> AMP + Guanosine 3'-diphosphate 5'-triphosphate (R00429, EC 2.7.6.5). Catalysed by GTP diphosphokinase / guanosine-3',5'-bis(diphosphate) 3'-diphosphatase: CLH_0965; GTP pyrophosphokinase: CLH_1890, CLH_2906.
* Guanosine 3'-diphosphate 5'-triphosphate <=> Guanosine 3',5'-bis(diphosphate). Guanosine 3'-diphosphate 5'-triphosphate + H2O <=> Guanosine 3',5'-bis(diphosphate) + Orthophosphate (R03409, EC 3.6.1.11, 3.6.1.40). Catalysed by exopolyphosphatase / guanosine-5'-triphosphate,3'-diphosphate pyrophosphatase: CLH_2329.
* Guanosine 3',5'-bis(diphosphate) <=> GDP. Guanosine 3',5'-bis(diphosphate) + H2O <=> GDP + Diphosphate (R00336, EC 3.1.7.2). Catalysed by GTP diphosphokinase / guanosine-3',5'-bis(diphosphate) 3'-diphosphatase: CLH_0965.
* GTP => 3',5'-Cyclic GMP. GTP <=> 3',5'-Cyclic GMP + Diphosphate (R00434, EC 4.6.1.1). Catalysed by adenylate cyclase, class 2: CLH_2874.
* GTP => dGTP. GTP + Formate <=> dGTP + CO2 + H2O (R11633, EC 1.1.98.6). Catalysed by ribonucleoside-triphosphate reductase (formate): nrdD.
* IDP <=> ITP. ATP + IDP <=> ADP + ITP (R00722, EC 2.7.4.6). Catalysed by nucleoside-diphosphate kinase: CLH_0927.
* ITP => IMP. ITP + H2O <=> IMP + Diphosphate (R00720, EC 3.6.1.66). Catalysed by XTP/dITP diphosphohydrolase: rdgB.
* ADP-ribose => D-Ribose 5-phosphate. ADP-ribose + H2O <=> AMP + D-Ribose 5-phosphate (R01054, EC 3.6.1.13, 3.6.1.-). Catalysed by ADP-ribose diphosphatase: CLH_1262.
* alpha-D-Ribose 1-phosphate <=> D-Ribose 5-phosphate (R01057, EC 5.4.2.2, 5.4.2.7). Catalysed by phosphoglucomutase: CLH_2229; phosphopentomutase: deoB (CLH_1495).
* XTP => Xanthosine 5'-phosphate. XTP + H2O <=> Xanthosine 5'-phosphate + Diphosphate (R02720, EC 3.6.1.66). Catalysed by XTP/dITP diphosphohydrolase: rdgB.
* dIDP <=> dITP. ATP + dIDP <=> ADP + dITP (R03530, EC 2.7.4.6). Catalysed by nucleoside-diphosphate kinase: CLH_0927.
* dITP => 2'-Deoxyinosine 5'-phosphate. dITP + H2O <=> 2'-Deoxyinosine 5'-phosphate + Diphosphate (R03531, EC 3.6.1.66). Catalysed by XTP/dITP diphosphohydrolase: rdgB.
* 2',3'-Cyclic AMP => 3'-AMP. 2',3'-Cyclic AMP + H2O <=> 3'-AMP (R03537, EC 3.1.4.16). Catalysed by 2',3'-cyclic-nucleotide 2'-phosphodiesterase / 3'-nucleotidase: CLH_2745.
* 3'-AMP => Adenosine. 3'-AMP + H2O <=> Adenosine + Orthophosphate (R01562, EC 3.1.3.6). Catalysed by 2',3'-cyclic-nucleotide 2'-phosphodiesterase / 3'-nucleotidase: CLH_2745; 5'/3'-nucleotidase: surE.
* 2',3'-Cyclic GMP => Guanosine 3'-phosphate. 2',3'-Cyclic GMP + H2O <=> Guanosine 3'-phosphate (R05135, EC 3.1.4.16). Catalysed by 2',3'-cyclic-nucleotide 2'-phosphodiesterase / 3'-nucleotidase: CLH_2745.
* Guanosine 3'-phosphate => Guanosine. Guanosine 3'-phosphate + H2O <=> Guanosine + Orthophosphate (R02148, EC 3.1.3.6). Catalysed by 2',3'-cyclic-nucleotide 2'-phosphodiesterase / 3'-nucleotidase: CLH_2745; 5'/3'-nucleotidase: surE.

## Other genes on the map
* CLH_2367: conserved hypothetical protein

The pathway described above: Purine metabolism - Clostridium botulinum E3
KEGG pathway cbt00230
Class: Metabolism > Nucleotide metabolism

## Modules complete in this genome
* Adenine ribonucleotide biosynthesis, IMP => ADP,ATP (M00049)
* Guanine ribonucleotide biosynthesis, IMP => GDP,GTP (M00050)
* Deoxyribonucleotide biosynthesis, ADP/GDP/CDP/UDP => dATP/dGTP/dCTP/dUTP (M00053)
* PRPP biosynthesis, ribose-5P => PRPP (M00005)
* Guanine ribonucleotide degradation, GMP => Urate (M00959)
* Adenine ribonucleotide degradation, AMP => Urate (M00958)
